# Oxidative phosphorylation - Novosphingobium sp. P6W
KEGG pathway nov00190
Organism: Novosphingobium sp. P6W (Prokaryotes > Bacteria > Alphaproteobacteria > Novosphingobium)
Genes are placed on KEGG's reference pathway by orthology. The organism may not use every step.
Class: Metabolism > Energy metabolism

Reactions:
  Succinate + Quinone => Fumarate + Hydroquinone. Quinone + Succinate <=> Hydroquinone + Fumarate (R02164, EC 1.3.5.1). Catalysed by succinate dehydrogenase flavoprotein subunit: TQ38_011715; succinate dehydrogenase iron-sulfur subunit: TQ38_010890; succinate dehydrogenase cytochrome b subunit: sdhC (TQ38_011725); succinate dehydrogenase membrane anchor subunit: sdhD (TQ38_011720).
  Ubiquinone + NADH + H+ => Ubiquinol + NAD+. Ubiquinone + NADH + H+ + 4 H+ <=> Ubiquinol + NAD+ + 4 H+ (R11945, EC 7.1.1.2). Catalysed by NADH-quinone oxidoreductase subunit A: TQ38_008200; NADH-quinone oxidoreductase subunit B: TQ38_008205; NADH-quinone oxidoreductase subunit C: TQ38_008210; NADH-quinone oxidoreductase subunit D: TQ38_008215; NADH-quinone oxidoreductase subunit E: TQ38_008230; NADH-quinone oxidoreductase subunit F: TQ38_008235; NADH-quinone oxidoreductase subunit G: TQ38_008240; NADH-quinone oxidoreductase subunit H: TQ38_008245; NADH-quinone oxidoreductase subunit I: TQ38_008250; NADH-quinone oxidoreductase subunit J: TQ38_008255; NADH-quinone oxidoreductase subunit K: TQ38_008260; NADH-quinone oxidoreductase subunit L: TQ38_008265; NADH-quinone oxidoreductase subunit M: TQ38_008270; NADH-quinone oxidoreductase subunit N: TQ38_008275.

Other genes on the map:
  ccoP (TQ38_000060): cytochrome-c oxidase, cbb3-type subunit III [K00406]
  TQ38_000065: cytochrome c oxidase cbb3-type subunit IV [K00407]
  ccoO (TQ38_000070): cytochrome-c oxidase, cbb3-type subunit II [K00405]
  ccoN (TQ38_000075): cytochrome-c oxidase, cbb3-type subunit I [K00404; EC 7.1.1.9]
  cyoD (TQ38_000110): cytochrome o ubiquinol oxidase subunit IV [K02300]
  cyoC (TQ38_000115): cytochrome o ubiquinol oxidase subunit III [K02299]
  cyoB (TQ38_000120): cytochrome o ubiquinol oxidase subunit I [K02298; EC 7.1.1.3]
  cyoA (TQ38_000125): ubiquinol oxidase subunit II [K02297; EC 7.1.1.3]
  TQ38_001060: heme A synthase [K02259; EC 1.17.99.9]
  TQ38_001635: cytochrome c [K08738]
  TQ38_001775: cytochrome c [K08738]
  TQ38_001845: inorganic diphosphatase [K01507; EC 3.6.1.1]
  ppk2 (TQ38_003410): polyphosphate kinase 2 [K22468; EC 2.7.4.34]
  ctaD (TQ38_005200): cytochrome c oxidase subunit I [K15408; EC 7.1.1.9]
  coxB (TQ38_005205): cytochrome c oxidase subunit II [K02275; EC 7.1.1.9]
  TQ38_007950: F-type H+-transporting ATPase subunit epsilon [K02114]
  atpD (TQ38_007955): F0F1 ATP synthase subunit beta [K02112; EC 7.1.2.2, 7.2.2.1]
  TQ38_007960: F-type H+-transporting ATPase subunit gamma [K02115]
  TQ38_007965: F0F1 ATP synthase subunit alpha [K02111; EC 7.1.2.2, 7.2.2.1]
  TQ38_007970: F-type H+-transporting ATPase subunit delta [K02113]
  cydB (TQ38_008950): cytochrome d ubiquinol oxidase subunit II [K00426; EC 7.1.1.7]
  TQ38_011990: cytochrome c [K08738]
  TQ38_012275: F-type H+-transporting ATPase subunit b [K02109]
  TQ38_012280: F-type H+-transporting ATPase subunit b [K02109]
  TQ38_012285: F-type H+-transporting ATPase subunit c [K02110]
  TQ38_012290: F-type H+-transporting ATPase subunit a [K02108]
  TQ38_013970: RNA degradosome polyphosphate kinase [K00937; EC 2.7.4.1]
  TQ38_015090: cytochrome c oxidase subunit 3 [K02276; EC 7.1.1.9]
  TQ38_015095: cytochrome c oxidase assembly protein subunit 11 [K02258]
  TQ38_015100: protoheme IX farnesyltransferase [K02257; EC 2.5.1.141]
  ctaD (TQ38_015105): cytochrome c oxidase subunit I [K02274; EC 7.1.1.9]
  coxB (TQ38_015110): cytochrome c oxidase subunit II [K02275; EC 7.1.1.9]
  TQ38_016365: ubiquinol-cytochrome c reductase cytochrome c1 subunit [K00413]
  TQ38_016370: ubiquinol-cytochrome c reductase cytochrome b subunit [K00412]
  petA (TQ38_016375): ubiquinol-cytochrome c reductase iron-sulfur subunit [K00411; EC 7.1.1.8]
  TQ38_017780: NAD(P)/FAD-dependent oxidoreductase [K03885; EC 1.6.5.9]
  TQ38_019605: cytochrome c [K08738]
  TQ38_023255: cytochrome c [K08738]
  TQ38_025005: FAD-dependent oxidoreductase [K03885; EC 1.6.5.9]
  ppk2 (TQ38_025190): polyphosphate kinase 2 [K22468; EC 2.7.4.34]
  cydB (TQ38_027760): cytochrome d ubiquinol oxidase subunit II [K00426; EC 7.1.1.7]
  TQ38_027765: cytochrome ubiquinol oxidase subunit I [K00425; EC 7.1.1.7]

Compounds on the reference map, across all species:
H2O; ATP; NAD+; NADH; Oxygen; ADP; Orthophosphate; Diphosphate; Succinate; H+; Fumarate; Triphosphate

Modules complete in this genome:
  Cytochrome c oxidase, cbb3-type (M00156)
  NADH:quinone oxidoreductase, prokaryotes (M00144)
  Succinate dehydrogenase, prokaryotes (M00149)
  Cytochrome bc1 complex respiratory unit (M00151)
  Cytochrome c oxidase, prokaryotes (M00155)
  Cytochrome o ubiquinol oxidase (M00417)
  F-type ATPase, prokaryotes and chloroplasts (M00157)
